EMBL GEMs Lachnospiraceae bacterium KH1P17: Pentose phosphate pathway
Organism: Lachnospiraceae bacterium KH1P17
7 reactions and 11 genes.
The model file names no subsystems; reactions are grouped by the subsystem or pathway that their identifiers have in BiGG, VMH, KEGG or MetaCyc, so a group may be only a fragment of its pathway.

reaction | equation | compartment | EC | gene rule | PMID
Glucose 6 phosphate isomerase | D-Glucose 6-phosphate <-> Beta D glucose 6 phosphate | cytosol | 5.3.1.9 | WP_079484474.1 | -
Ribose-5-phosphate isomerase | Alpha-D-Ribose 5-phosphate <-> D-Ribulose 5-phosphate | cytosol | 5.3.1.6 | WP_079482557.1 or WP_079482952.1 | -
Ribulose 5-phosphate 3-epimerase | D-Ribulose 5-phosphate <-> D-Xylulose 5-phosphate | cytosol | 5.1.3.1 | WP_079485526.1 or WP_079486532.1 | -
Transketolase | Alpha-D-Ribose 5-phosphate + D-Xylulose 5-phosphate <-> Glyceraldehyde 3-phosphate + Sedoheptulose 7-phosphate | cytosol | 2.2.1.1 | (WP_079482546.1 and WP_079482547.1) or (WP_079485945.1 and WP_079485946.1) | -
Transketolase | D-Erythrose 4-phosphate + D-Xylulose 5-phosphate <-> D-Fructose 6-phosphate + Glyceraldehyde 3-phosphate | cytosol | 2.2.1.1 | (WP_079482546.1 and WP_079482547.1) or (WP_079485945.1 and WP_079485946.1) | -
Phosphofructokinase (s7p) | ATP + Sedoheptulose 7-phosphate -> ADP + H+ + Sedoheptulose 1,7-bisphosphate | cytosol | 2.7.1.11 | WP_079486372.1 | -
Sedoheptulose 1,7-bisphosphate D-glyceraldehyde-3-phosphate-lyase | Sedoheptulose 1,7-bisphosphate <-> Dihydroxyacetone phosphate + D-Erythrose 4-phosphate | cytosol | 4.1.2.13 | WP_079484549.1 | -

Genes: WP_079484549.1, WP_079484474.1, WP_079486372.1, WP_079485526.1, WP_079486532.1, WP_079482557.1, WP_079482952.1, WP_079482546.1, WP_079482547.1, WP_079485945.1, WP_079485946.1